Methane metabolism - Yersinia pseudotuberculosis ATCC 6904
KEGG pathway ypq00680
Organism: Yersinia pseudotuberculosis ATCC 6904 (Prokaryotes > Bacteria > Enterobacteria > Yersinia)
Projected from a reference pathway through KEGG orthologs, so not all of it need apply to this organism.
Class: Metabolism > Energy metabolism

Methane is metabolized principally by methanotrophs and methanogens in the global carbon cycle. Methanotrophs consume methane as the only source of carbon, while methanogens produce methane as a metabolic byproduct. Methylotrophs, which are microorganisms that can obtain energy for growth by oxidizing one-carbon compounds, such as methanol and methane, are situated between methanotrophs and methanogens. Methanogens can obtain energy for growth by converting a limited number of substrates to methane under anaerobic conditions. Three types of methanogenic pathways are known: CO2 to methane, methanol to methane, and acetate to methane. Methanogens use 2-mercaptoethanesulfonate (CoM; coenzyme M) as the terminal methyl carrier in methanogenesis and have four enzymes for CoM biosynthesis. Coenzyme B-Coenzyme M heterodisulfide reductase (Hdr), requiring for the final reaction steps of methanogenic pathway, is divided into two types: cytoplasmic HdrABC in most methanogens and membrane-bound HdrED in Methanosarcina species. In methanotrophs and methyltrophs methane is oxidized to form formaldehyde, which is at the diverging point for further oxidation to CO2 for energy source and assimilation for biosynthesis. There are three pathways that convert formaldehyde to C2 or C3 compounds: serine pathway, ribulose monophosphate pathway, and xylulose monophosphate pathway. The first two pathways are found in prokaryotes and the third is found in yeast. As a special case of methylotrophs, various amines can be used as carbon sources in trimethylamine metabolism.

Serine biosynthesis, glycerate-3P => serine (module M00020, complete in this genome):
1) 3-Phospho-D-glycerate => 3-Phosphonooxypyruvate. 3-Phospho-D-glycerate + NAD+ <=> 3-Phosphonooxypyruvate + NADH + H+ (R01513, EC 1.1.1.95). Catalysed by D-3-phosphoglycerate dehydrogenase / 2-oxoglutarate reductase: serA (DJ40_3322), DJ40_909.
2) 3-Phosphonooxypyruvate => O-Phospho-L-serine. O-Phospho-L-serine + 2-Oxoglutarate <=> 3-Phosphonooxypyruvate + L-Glutamate (R04173, EC 2.6.1.52). Catalysed by phosphoserine aminotransferase: serC (DJ40_813).
3) O-Phospho-L-serine => L-Serine. O-Phospho-L-serine + H2O <=> L-Serine + Orthophosphate (R00582, EC 3.1.3.3). Catalysed by phosphoserine phosphatase: serB (DJ40_1786).

Formaldehyde assimilation, xylulose monophosphate pathway (module M00344, partly present):
1) Formaldehyde => Glycerone. Reaction R01440. No gene is listed for this step.
2) Glycerone => Glycerone phosphate. Reaction R01011. No gene is listed for this step.
3) Glycerone phosphate <=> D-Fructose 1,6-bisphosphate. D-Fructose 1,6-bisphosphate <=> Glycerone phosphate + D-Glyceraldehyde 3-phosphate (R01068, EC 4.1.2.13). Catalysed by fructose-bisphosphate aldolase, class II: DJ40_2592, fbaA (DJ40_3316).
4) D-Fructose 1,6-bisphosphate => D-Fructose 6-phosphate. D-Fructose 1,6-bisphosphate + H2O <=> D-Fructose 6-phosphate + Orthophosphate (R00762, EC 3.1.3.11). Catalysed by fructose-1,6-bisphosphatase II: glpX (DJ40_2338); fructose-1,6-bisphosphatase I: fbp (DJ40_1948).

Further reactions:
- Glycine => L-Serine. 5,10-Methylenetetrahydrofolate + Glycine + H2O <=> Tetrahydrofolate + L-Serine (R00945, EC 2.1.2.1). Catalysed by glycine hydroxymethyltransferase: glyA (DJ40_3676).
- 2-Phospho-D-glycerate <=> Phosphoenolpyruvate. 2-Phospho-D-glycerate <=> Phosphoenolpyruvate + H2O (R00658, EC 4.2.1.11). Catalysed by enolase 1/2/3: eno (DJ40_1618).
- Phosphoenolpyruvate => Oxaloacetate. Orthophosphate + Oxaloacetate <=> H2O + Phosphoenolpyruvate + CO2 (R00345, EC 4.1.1.31). Catalysed by phosphoenolpyruvate carboxylase: DJ40_2316.
- Oxaloacetate => (S)-Malate. (S)-Malate + NAD+ <=> Oxaloacetate + NADH + H+ (R00342, EC 1.1.1.37). Catalysed by malate dehydrogenase: mdh (DJ40_1944).
- Acetate <=> Acetyl phosphate. ATP + Acetate <=> ADP + Acetyl phosphate (R00315, EC 2.7.2.1). Catalysed by acetate kinase: ackA (DJ40_3947).
- Acetyl phosphate <=> Acetyl-CoA. Acetyl-CoA + Orthophosphate <=> CoA + Acetyl phosphate (R00230, EC 2.3.1.8). Catalysed by phosphate acetyltransferase: pta (DJ40_3946).
- Acetate <=> Acetyl-CoA. ATP + Acetate + CoA <=> AMP + Diphosphate + Acetyl-CoA (R00235, EC 6.2.1.1). Catalysed by acetyl-CoA synthetase: acs (DJ40_2099).
- (2R)-3-Sulfolactate => 3-Sulfopyruvate. (2R)-3-Sulfolactate + NAD+ <=> 3-Sulfopyruvate + NADH + H+ (R07136, EC 1.1.1.37). Catalysed by malate dehydrogenase: mdh.
- D-Fructose 6-phosphate => D-Fructose 1,6-bisphosphate. ATP + D-Fructose 6-phosphate <=> ADP + D-Fructose 1,6-bisphosphate (R00756, EC 2.7.1.11). Catalysed by 6-phosphofructokinase 1: pfkA (DJ40_2349).
- L-Serine => 5,10-Methylenetetrahydromethanopterin. L-Serine + 5,6,7,8-Tetrahydromethanopterin <=> 5,10-Methylenetetrahydromethanopterin + Glycine + H2O (R09099, EC 2.1.2.1). Catalysed by glycine hydroxymethyltransferase: glyA.
- 2-Phospho-D-glycerate <=> 3-Phospho-D-glycerate (R01518, EC 5.4.2.11, 5.4.2.12). Catalysed by 2,3-bisphosphoglycerate-dependent phosphoglycerate mutase: gpmA (DJ40_1077); 2,3-bisphosphoglycerate-independent phosphoglycerate mutase: gpmI (DJ40_2362); 2,3-bisphosphoglycerate-dependent phosphoglycerate mutase: DJ40_1773.
- Formate => CO2. Formate + NAD+ <=> H+ + CO2 + NADH (R00519, EC 1.17.1.9). Catalysed by formate dehydrogenase major subunit: DJ40_2498, DJ40_2499; formate dehydrogenase iron-sulfur subunit: fdxH (DJ40_2500); formate dehydrogenase subunit gamma: DJ40_2501.
- CO2 => Formate. CO2 + Hydrogen <=> Formate (R12754, EC 1.17.98.5). Catalysed by formate dehydrogenase (hydrogenase) / hydrogen-dependent carbon dioxide reductase: DJ40_2009.
- Pyruvate => Phosphoenolpyruvate. ATP + Pyruvate + H2O <=> AMP + Phosphoenolpyruvate + Orthophosphate (R00199, EC 2.7.9.2). Catalysed by pyruvate, water dikinase: ppsA (DJ40_4267).
- S-(Hydroxymethyl)glutathione => S-Formylglutathione. S-(Hydroxymethyl)glutathione + NAD+ <=> S-Formylglutathione + NADH + H+ (R06983, EC 1.1.1.284). Catalysed by S-(hydroxymethyl)glutathione dehydrogenase / alcohol dehydrogenase: DJ40_695.
- S-Formylglutathione => Formate. S-Formylglutathione + H2O <=> Formate + Glutathione (R00527, EC 3.1.2.12). Catalysed by S-formylglutathione hydrolase: fghA (DJ40_696).
- 5,6,7,8-Tetrahydromethanopterin + Formaldehyde => 5,10-Methylenetetrahydromethanopterin. 5,6,7,8-Tetrahydromethanopterin + Formaldehyde <=> 5,10-Methylenetetrahydromethanopterin + H2O (R08058, EC 4.2.1.147). Catalysed by 5,6,7,8-tetrahydromethanopterin hydro-lyase: fae (DJ40_4039).

Compounds on the reference map, across all species:
CO2; Pyruvate; Acetyl-CoA; Acetate; Oxaloacetate; Glycine; Glyoxylate; Formate; L-Serine; Formaldehyde; Phosphoenolpyruvate; L-Tyrosine; D-Fructose 6-phosphate; Tetrahydrofolate; Glycerone phosphate; D-Glyceraldehyde 3-phosphate; Methanol; 5,10-Methylenetetrahydrofolate; (S)-Malate; Hydroxypyruvate; Glycerone; 3-Phospho-D-glycerate; D-Ribulose 5-phosphate; Methylamine; Acetyl phosphate; D-Xylulose 5-phosphate; CO; D-Glycerate; 2-Oxoadipate; D-Fructose 1,6-bisphosphate; Tyramine; Dimethylamine; Trimethylamine; Sulfoacetaldehyde; 2-Phospho-D-glycerate; Methanofuran; Coenzyme F420; Formylmethanofuran; O-Phospho-L-serine; S-Formylglutathione; N-Methyl-L-glutamate; Reduced coenzyme F420; Trimethylamine N-oxide; 5,6,7,8-Tetrahydromethanopterin; 5-Formyl-5,6,7,8-tetrahydromethanopterin; Methane; 3-Phosphonooxypyruvate; Coenzyme M; 2-(Methylthio)ethanesulfonate; 5,10-Methenyltetrahydromethanopterin; L-Malyl-CoA; 5,10-Methylenetetrahydromethanopterin; 5-Methyl-5,6,7,8-tetrahydromethanopterin; Coenzyme B; 5-Amino-6-(1-D-ribitylamino)uracil; Coenzyme M 7-mercaptoheptanoylthreonine-phosphate heterodisulfide; 3-Sulfopyruvate; D-arabino-Hex-3-ulose 6-phosphate; (2R)-O-Phospho-3-sulfolactate; (2R)-3-Sulfolactate; S-(Hydroxymethyl)glutathione; (R)-(Homo)2-citrate; 2-Oxopimelate; 2-Oxosuberate; 7-Oxoheptanoic acid; 7-Mercaptoheptanoic acid; 7-Mercaptoheptanoylthreonine; (-)-threo-Iso(homo)2-citrate; (R)-(Homo)3-citrate; (-)-threo-Iso(homo)3-citrate; 5-Methyl-H4SPT; Tetrahydrosarcinapterin; Coenzyme F420-3; Coenzyme F420-1; Coenzyme F420-0; 7,8-Didemethyl-8-hydroxy-5-deazariboflavin; (2S)-Lactyl-2-diphospho-5'-guanosine; (2S)-2-Phospholactate; cis-(Homo)2-aconitate; cis-(Homo)3-aconitate; gamma-Glutamyltyramine; (5-Formylfuran-3-yl)methyl phosphate; [5-(Aminomethyl)furan-3-yl]methyl phosphate; [5-(Aminomethyl)furan-3-yl]methyl diphosphate; (4-{4-[2-(gamma-L-Glutamylamino)ethyl]phenoxymethyl}furan-2-yl)methanamine; 5-Amino-5-(4-hydroxybenzyl)-6-(D-ribitylimino)-5,6-dihydrouracil; Dehydro coenzyme F420-0; Enolpyruvoyl-2-diphospho-5'-guanosine

Modules complete in this genome:
- Serine biosynthesis, glycerate-3P => serine (M00020)

Related pathways:
- Glycolysis / Gluconeogenesis; Pentose phosphate pathway; Glycine, serine and threonine metabolism; Lysine biosynthesis; Glyoxylate and dicarboxylate metabolism; Other carbon fixation pathways; Riboflavin metabolism; Folate biosynthesis; Nitrogen metabolism; Sulfur metabolism
